Drug metabolism in Homo sapiens (part 4 of 4)
Subsystem of blankName (saracardoso/Metabolic_Models), a genome-scale metabolic model of Homo sapiens. It holds 572 reactions and 55 genes.

- ATP [cytosol] + H2O [cytosol] + cerivastatin-M24 [cytosol] => ADP [cytosol] + H+ [cytosol] + Pi [cytosol] + cerivastatin-M24 [extracellular]. efflux of cerivastatin-M24 into bile, encoded by ABCG2. Closed in the default model.
- cerivastatin-M24 [cytosol] => cerivastatin-M24 [extracellular]. exit of cerivastatin-M24 into hepatic vein, no gene assigned. PMID 10976657. Closed in the default model.
- cerivastatin-M1 [cytosol] => cerivastatin-M1 [extracellular]. exit of cerivastatin-M1 into hepatic vein, no gene assigned. PMID 10976657. Closed in the default model.
- 2 H+ + NADPH + O2 + SAH + cerivastatin-M23 => H2O2 + NADP+ + SAM + cerivastatin-M24 in the endoplasmic reticulum. demethylation of cerivastatin-M23 to M24 in hepatocytes (EC 1.14.14.1, 1.14.13.-), encoded by CYP2C8 or CYP3A4. PMID 10976657, 12433802, 9172950, 10976657, 20739906, 9804052, 11129127. Closed in the default model.
- ATP [cytosol] + H2O [cytosol] + cerivastatin [extracellular] => ADP [cytosol] + H+ [cytosol] + Pi [cytosol] + cerivastatin [cytosol]. cerivastatin uptake by hepatocytes by active transport, no gene assigned. PMID 10976657. Closed in the default model.
- ATP [cytosol] + H2O [cytosol] + cerivastatin [cytosol] => ADP [cytosol] + H+ [cytosol] + Pi [cytosol] + cerivastatin [extracellular]. efflux of cerivastatin by P-gp or BCRP from the enterocytes into lumen (EC 3.6.3.44), encoded by ABCB1 or ABCG2. PMID 20103563. Closed in the default model.
- cerivastatin [extracellular] => cerivastatin [cytosol]. cerivastatin uptake by enterocytes, no gene assigned. PMID 10976657. Closed in the default model.
- cerivastatin [cytosol] => cerivastatin [endoplasmic reticulum]. CRVSitr, no gene assigned. Closed in the default model.
- 2 H+ + NADPH + O2 + SAH + cerivastatin => H2O2 + NADP+ + SAM + cerivastatin-M1 in the endoplasmic reticulum. demethylation of cerivastatin to M1 in hepatocytes (EC 1.14.14.1, 1.14.13.-), encoded by CYP2C8 or CYP3A4. PMID 12433802, 9172950, 10976657, 20739906, 9804052, 11129127. Closed in the default model.
- UDP-glucuronate + cerivastatin-M1 => H+ + UDP + cerivastatin-M1-glucuronide in the endoplasmic reticulum. glucuronidation of cerivastatin-M1 (EC 2.4.1.17), encoded by UGT1A1 or UGT1A3. PMID 9172950, 11950779, 15801541. Closed in the default model.
- H2O + cerivastatin-M1-glucuronide => glucuronate + cerivastatin-M1 in the endoplasmic reticulum. beta-glucuronidase of cerivastatin-M1-glucuronide to M1 form (EC 3.2.1.31), encoded by GUSB. PMID 9172950, 11950779, 15801541. Closed in the default model.
- SAM + cerivastatin-M1-glucuronide => glucuronate + H+ + SAH + cerivastatin-M22 in the endoplasmic reticulum. spontaneous conversion of glucuronide to cerivastatin-M22 in hepatocytes, no gene assigned. PMID 9172950, 11950779, 15801541. Closed in the default model.
- cerivastatin-M22 [endoplasmic reticulum] => cerivastatin-M22 [cytosol]. CRVSM22itr, no gene assigned. Closed in the default model.
- H+ + H2O + SAH + cerivastatin-M22 => SAM + cerivastatin-M1 in the cytosol. de-lactonization of cerivastatin-M22 to cerivastatin-M1 in hepatocytes, no gene assigned. PMID 9172950, 11950779, 15801541. Closed in the default model.
- ATP [cytosol] + H2O [cytosol] + cerivastatin-M1 [cytosol] => ADP [cytosol] + H+ [cytosol] + Pi [cytosol] + cerivastatin-M1 [extracellular]. efflux of cerivastatin-M1 into bile, encoded by ABCG2. Closed in the default model.
- H+ + NADPH + O2 + cerivastatin => H2O + NADP+ + cerivastatin-M23 in the endoplasmic reticulum. hydroxylation of cerivastatin to M23 in hepatocytes (EC 1.14.14.1), encoded by CYP2C8. PMID 12433802, 9172950, 10976657, 20739906, 9804052, 11129127. Closed in the default model.
- UDP-glucuronate + cerivastatin-M23 => H+ + UDP + cerivastatin-M23-glucuronide in the endoplasmic reticulum. glucuronidation of cerivastatin-M23 (EC 2.4.1.17), encoded by UGT1A1 or UGT1A3. PMID 9172950, 11950779, 15801541. Closed in the default model.
- H2O + cerivastatin-M23-glucuronide => glucuronate + cerivastatin-M23 in the endoplasmic reticulum. beta-glucuronidase of cerivastatin-M23-glucuronide to M23 form (EC 3.2.1.31), encoded by GUSB. PMID 9172950, 11950779, 15801541. Closed in the default model.
- SAM + cerivastatin-M23-glucuronide => glucuronate + H+ + SAH + cerivastatin-M31 in the endoplasmic reticulum. spontaneous conversion of glucuronide to cerivastatin-M31 in hepatocytes, no gene assigned. PMID 9172950, 11950779, 15801541. Closed in the default model.
- HCO3- [cytosol] + cerivastatin [extracellular] => HCO3- [extracellular] + cerivastatin [cytosol]. cerivastatin uptake by hepatocytes, encoded by SLCO1B1. Closed in the default model.
- cyclosporine [extracellular] => cyclosporine [cytosol]. uptake of cyclosporine by the enterocytes, no gene assigned. PMID 1540489. Closed in the default model.
- ATP [cytosol] + H2O [cytosol] + cyclosporine [cytosol] => ADP [cytosol] + H+ [cytosol] + Pi [cytosol] + cyclosporine [extracellular]. efflux of cyclosporine by P-gp from the enterocytes into lumen (EC 3.6.3.44), encoded by ABCB1. PMID 20103563. Closed in the default model.
- cyclosporine [cytosol] => cyclosporine [endoplasmic reticulum]. CSAitr, no gene assigned. Closed in the default model.
- CoA + H2O + NAD+ + fluvastatin => acetyl-CoA + H+ + H2O2 + NADH + deoxy-fluvastatin-dinor in the peroxisome. formation of deoxy-fluvastatin-dinor (EC 1.3.3.6, 4.2.1.17, 1.1.1.35, 2.3.1.16), encoded by ACAA1 or EHHADH or HSD17B4 or ACOX1. PMID 9804052, 8104114. Closed in the default model.
- 4 H+ + NADPH + O2 + 3 SAH + fluvastatin => H2O2 + NADP+ + 3 SAM + N-desisopropyl-fluvastatin in the endoplasmic reticulum. oxidation of fluvastatin to N-desisopropyl-fluvastatin in hepatocytes (EC 1.14.13.-), encoded by CYP2C9. PMID 10064574, 11368292, 8104114, 9804052. Closed in the default model.
- ATP [cytosol] + H2O [cytosol] + dehydro-gliclazide [cytosol] => ADP [cytosol] + H+ [cytosol] + Pi [cytosol] + dehydro-gliclazide [extracellular]. excretion of dehydro-gliclazide into bile, no gene assigned. PMID 1794262. Closed in the default model.
- NADP+ + Gliclazide => H+ + NADPH + dehydro-gliclazide in the cytosol. dehydrogenation of gliclazide to dehydro-gliclazide in hepatocytes, no gene assigned. PMID 8825191. Closed in the default model.
- dehydro-gliclazide [cytosol] => dehydro-gliclazide [extracellular]. excretion of dehydro-gliclazide into hepatic vein, no gene assigned. PMID 8825191. Closed in the default model.
- 6 H+ + NADPH + 5 SAH + pravastatin => 2 H2O + NADP+ + 5 SAM + desacyl dehydro-pravastatin in the endoplasmic reticulum. oxidation of pravastatin to desacyl pravastatin in hepatocytes (EC 1.14.13.-), encoded by CYP3A4. PMID 9929499, 1680649, 9804052, 11192474. Closed in the default model.
- desacyl dehydro-pravastatin [endoplasmic reticulum] => desacyl dehydro-pravastatin [cytosol]. DSPVSitr, no gene assigned. Closed in the default model.
- ATP [cytosol] + H2O [cytosol] + desacyl dehydro-pravastatin [cytosol] => ADP [cytosol] + H+ [cytosol] + Pi [cytosol] + desacyl dehydro-pravastatin [extracellular]. efflux of desacyl dehydro-pravastatin into bile, encoded by ABCC2 or ABCB11 or ABCG2. PMID 16714062, 17177112. Closed in the default model.
- desacyl dehydro-pravastatin [cytosol] => desacyl dehydro-pravastatin [extracellular]. exit of desacyl dehydro-pravastatin into hepatic vein, no gene assigned. PMID 1680649, 11192473, 9804052, 16714062, 18563955. Closed in the default model.
- 3 H+ + O2 + 3 SAH + Tacrolimus => 3 SAM + 31-O-Desmethyl,19-Hydroxy,37, 39-Epoxy-tacrolimus in the endoplasmic reticulum. formation of epoxy derivative of tacrolimus in hepatocytes, no gene assigned. PMID 12190331, 7536652, 17965516, 16501005. Closed in the default model.
- UDP-glucuronate + fluvastatin => H+ + UDP + fluvstatin-glucuronide in the endoplasmic reticulum. glucuronidation of fluvastatin, no gene assigned. PMID 15801541, 11950779, 8104114. Closed in the default model.
- fluvstatin-glucuronide => glucuronate + trans-lactone-fluvastatin in the endoplasmic reticulum. spontaneous conversion of glucuronide to trans-lactone-fluvastatin in hepatocytes, no gene assigned. PMID 15801541, 11950779, 8104114. Closed in the default model.
- H2O + trans-lactone-fluvastatin => fluvastatin in the endoplasmic reticulum. hydrolysis of lactone to fluvastatin in hepatocytes, no gene assigned. PMID 15801541, 11950779, 8104114. Closed in the default model.
- trans-lactone-fluvastatin [endoplasmic reticulum] => trans-lactone-fluvastatin [cytosol]. TLACFVSitr, no gene assigned. Closed in the default model.
- trans-lactone-fluvastatin [cytosol] => trans-lactone-fluvastatin [extracellular]. exit of trans-lactone-fluvastatin into hepatic vein for excretion in urine, no gene assigned. PMID 8104114, 11368292. Closed in the default model.
- ATP [cytosol] + H2O [cytosol] + fluvastatin [cytosol] => ADP [cytosol] + H+ [cytosol] + Pi [cytosol] + fluvastatin [extracellular]. efflux of fluvastatin into bile for excretion into faeces, no gene assigned. Closed in the default model.
- HCO3- [cytosol] + fluvastatin [extracellular] => HCO3- [extracellular] + fluvastatin [cytosol]. uptake of fluvastatin by enterocytes, encoded by SLCO2B1. Closed in the default model.
- fluvastatin [cytosol] => fluvastatin [extracellular]. efflux of fluvastatin from enterocytes into portal blood, no gene assigned. PMID 11368292. Closed in the default model.
- fluvastatin => threo-isomer of fluvastain in the cytosol. threo isomer formation of fluvastatin, no gene assigned. PMID 8104114. Closed in the default model.
- threo-isomer of fluvastain [cytosol] => threo-isomer of fluvastain [extracellular]. exit of threo-isomer of fluvastain into hepatic vein for excretion in urine, no gene assigned. PMID 8104114, 11368292. Closed in the default model.
- fluvastatin [cytosol] => fluvastatin [peroxisome]. FVSitx, no gene assigned. Closed in the default model.
- ATP + CoA + fluvastatin => AMP + PPi + fluvastatin-CoA form in the cytosol. FVSCOAhc, no gene assigned. Closed in the default model.
- fluvastatin-CoA form [cytosol] => fluvastatin-CoA form [peroxisome]. FVSCOAitx, no gene assigned. Closed in the default model.
- 4 CoA + 2 H2O + 4 NAD+ + NADPH + 2 O2 + fluvastatin-CoA form => 4 acetyl-CoA + 3 H+ + 2 H2O2 + 4 NADH + NADP+ + des-isoproylpropionic-acid-fluvastatin-CoA in the peroxisome. beta oxidation (4 cycles) & CYP oxidation of fluvastatin-CoA to des-isoproylpropionic-acid-fluvastatin-CoA in hepatocytes (EC 1.3.3.6, 4.2.1.17, 1.1.1.35, 2.3.1.16, 1.14.13.-), encoded by ACAA1 or EHHADH or HSD17B4 or CYP2C9 or ACOX1. PMID 9804052, 8104114. Closed in the default model.
- des-isoproylpropionic-acid-fluvastatin-CoA [peroxisome] => des-isoproylpropionic-acid-fluvastatin-CoA [cytosol]. PROFVSCOAitx, no gene assigned. Closed in the default model.
- H2O + 2 SAM + des-isoproylpropionic-acid-fluvastatin-CoA => CoA + 2 H+ + 2 SAH + des-isoproylpropionic-acid-fluvastatin in the cytosol. thioesterase/ hydrolase for release of des-isoproylpropionic-acid-fluvastatin in hepatocytes, no gene assigned. PMID 9804052, 8104114. Closed in the default model.
- des-isoproylpropionic-acid-fluvastatin [cytosol] => des-isoproylpropionic-acid-fluvastatin [extracellular]. exit of des-isoproylpropionic-acid-fluvastatin into hepatic vein, no gene assigned. PMID 8104114, 11368292. Closed in the default model.
- fluvastatin [cytosol] => fluvastatin [endoplasmic reticulum]. FVSitr, no gene assigned. Closed in the default model.
- ATP [cytosol] + H2O [cytosol] + Gliclazide [cytosol] => ADP [cytosol] + H+ [cytosol] + Pi [cytosol] + Gliclazide [extracellular]. excretion of gliclazide into bile, no gene assigned. PMID 1794262. Closed in the default model.
- Gliclazide [extracellular] => Gliclazide [cytosol]. uptake of gliclazide into enterocytes, no gene assigned. PMID 18844675, 1794262. Closed in the default model.
- Gliclazide [cytosol] => Gliclazide [endoplasmic reticulum]. GLZitr, no gene assigned. Closed in the default model.
- H+ + NADPH + O2 + Gliclazide => H2O + NADP+ + Methyl-hydroxy-gliclazide in the endoplasmic reticulum. oxidation of gliclazide to methyl-hydroxy-gliclazide in hepatocytes (EC 1.14.13.-, 1.14.14.1), encoded by CYP2C18 or CYP2C9 or CYP2C19. PMID 18204476, 1794262, 17517049, 8825191, 3984386. Closed in the default model.
- Methyl-hydroxy-gliclazide [endoplasmic reticulum] => Methyl-hydroxy-gliclazide [cytosol]. MHGLZitr, no gene assigned. Closed in the default model.
- ATP [cytosol] + H2O [cytosol] + Methyl-hydroxy-gliclazide [cytosol] => ADP [cytosol] + H+ [cytosol] + Pi [cytosol] + Methyl-hydroxy-gliclazide [extracellular]. excretion of Methyl-hydroxy-gliclazide into bile, no gene assigned. PMID 1794262. Closed in the default model.
- Methyl-hydroxy-gliclazide [cytosol] => Methyl-hydroxy-gliclazide [extracellular]. excretion of Methyl-hydroxy-gliclazide into hepatic vein, no gene assigned. PMID 8825191. Closed in the default model.
- O2 + Losartan => H+ + H2O + Losartan-E3174/ losartan-M6 in the endoplasmic reticulum. oxidation of losartan to active metabolite EXP3174 (M6) in hepatocytes (EC 1.14.13.-), encoded by CYP2C9 or CYP3A4. PMID 16029066, 7736913, 1352222, 8529329, 7736926, 11408373. Closed in the default model.
- UDP-glucuronate + Losartan-E3174/ losartan-M6 => UDP + Losartan-M4 (glucuronide derivative) in the endoplasmic reticulum. glucuronidation of losartan-M6 to losartan-M4 in hepatocytes, no gene assigned. PMID 16029066, 1352222, 18378273. Closed in the default model.
- Losartan-E3174/ losartan-M6 [endoplasmic reticulum] => Losartan-E3174/ losartan-M6 [cytosol]. LST4EXPitr, no gene assigned. Closed in the default model.
- chloride [cytosol] + Losartan-E3174/ losartan-M6 [extracellular] => chloride [extracellular] + Losartan-E3174/ losartan-M6 [cytosol]. uptake of Losartan-E3174 into hepatocytes, no gene assigned. PMID 12024214. Closed in the default model.
- chloride [extracellular] + Torasemide-M1 [cytosol] => chloride [cytosol] + Torasemide-M1 [extracellular]. efflux of Torasemide-M1 into hepatic vein, no gene assigned. PMID 9474471. Closed in the default model.
- chloride [cytosol] + Losartan-N2-glucuronide / Losartan-M7 [extracellular] => chloride [extracellular] + Losartan-N2-glucuronide / Losartan-M7 [cytosol]. uptake of Losartan-N2-glucuronide / Losartan-M7 into hepatocytes, no gene assigned. PMID 12024214. Closed in the default model.
- chloride [extracellular] + Torasemide-M3 [cytosol] => chloride [cytosol] + Torasemide-M3 [extracellular]. efflux of Torasemide-M3 into hepatic vein, no gene assigned. PMID 9474471. Closed in the default model.
- chloride [cytosol] + Losartan [extracellular] => chloride [extracellular] + Losartan [cytosol]. uptake of losartan via antiport into enterocytes, no gene assigned. PMID 12024214. Closed in the default model.
- chloride [extracellular] + Torasemide-M5 [cytosol] => chloride [cytosol] + Torasemide-M5 [extracellular]. efflux of Torasemide-M5 into hepatic vein, no gene assigned. PMID 9474471. Closed in the default model.
- chloride [extracellular] + Torasemide [cytosol] => chloride [cytosol] + Torasemide [extracellular]. efflux of Torasemide into hepatic vein, no gene assigned. PMID 9474471. Closed in the default model.
- HCO3- [cytosol] + Torasemide [extracellular] => HCO3- [extracellular] + Torasemide [cytosol]. uptake of torasemide into enterocytes via antiport, no gene assigned. Closed in the default model.
- Torasemide [cytosol] => Torasemide [endoplasmic reticulum]. TMDitr, no gene assigned. Closed in the default model.
- H+ + NADPH + O2 + Torasemide => H2O + NADP+ + Torasemide-M1 in the endoplasmic reticulum. tolyl methylhydroxylation of torasemide in hepatocytes (EC 1.14.13.-), encoded by CYP2C9. PMID 7891318, 9474471, 15592327, 16969365, 19442083. Closed in the default model.
- O2 + Torasemide-M1 => H+ + H2O + Torasemide-M5 in the endoplasmic reticulum. oxidation of torasemide-M1 to M5 in hepatocytes (EC 1.14.13.-), encoded by CYP2C9. PMID 7891318, 9474471, 15592327, 16969365, 19442083. Closed in the default model.
- Torasemide-M1 [endoplasmic reticulum] => Torasemide-M1 [cytosol]. TMDM1itr, no gene assigned. Closed in the default model.
- H+ + NADPH + O2 + Torasemide => H2O + NADP+ + Torasemide-M3 in the endoplasmic reticulum. hydroxylation of torasemide to torasemide-M3 in hepatocytes, no gene assigned. PMID 7891318, 9474471, 15592327, 16969365, 19442083. Closed in the default model.
- AKG [cytosol] + Na+ [extracellular] + Torasemide [extracellular] => AKG [extracellular] + Na+ [cytosol] + Torasemide [cytosol]. uptake of torasemide into hepatocytes via OAT1, encoded by SLC22A6. PMID 15039295, 16934049, 15592327, 10919840. Closed in the default model.
- Torasemide [extracellular] => Torasemide [cytosol]. uptake of torasemide into enterocytes via diffusion, no gene assigned. Closed in the default model.
- ATP [cytosol] + H2O [cytosol] + Losartan [cytosol] => ADP [cytosol] + H+ [cytosol] + Pi [cytosol] + Losartan [extracellular]. efflux of losartan by P-gp from the enterocytes into lumen (EC 3.6.3.44), encoded by ABCB1. PMID 20103563. Closed in the default model.
- Losartan [extracellular] => Losartan [cytosol]. uptake of losartan via diffusion into enterocytes, no gene assigned. PMID 10725273, 18824524. Closed in the default model.
- Losartan [cytosol] => Losartan [endoplasmic reticulum]. LSTNitr, no gene assigned. Closed in the default model.
- UDP-glucuronate + Losartan => UDP + Losartan-N1-glucuronide in the endoplasmic reticulum. formation of losartan-N1-glucuronide in hepatocytes (EC 2.4.1.17), encoded by UGT1A10. PMID 18378273. Closed in the default model.
- H+ + NADPH + O2 + Losartan => H2O + NADP+ + Losartan-M1 in the endoplasmic reticulum. oxidation of losartan to Losartan-M1 in hepatocytes (EC 1.14.13.-), encoded by CYP2C9 or CYP3A4. PMID 16029066, 1352222, 18378273. Closed in the default model.
- H+ + NADPH + O2 + Losartan => H2O + NADP+ + Losartan-M2 in the endoplasmic reticulum. oxidation of losartan to Losartan-M2 in hepatocytes (EC 1.14.13.-), encoded by CYP2C9 or CYP3A4. PMID 16029066, 1352222, 18378273. Closed in the default model.
- H+ + NADPH + O2 + Losartan => H2O + NADP+ + Losartan-M5 in the endoplasmic reticulum. oxidation of losartan to Losartan-M5 in hepatocytes (EC 1.14.13.-), encoded by CYP2C9 or CYP3A4. PMID 16029066, 1352222, 18378273. Closed in the default model.
- UDP-glucuronate + Losartan => UDP + Losartan-N2-glucuronide / Losartan-M7 in the endoplasmic reticulum. glucuronidation of losartan to losartan-M7/Losartan-N2-glucuronide in hepatocytes (EC 2.4.1.17), encoded by UGT2B7 or UGT2B17 or UGT1A9 or UGT1A1 or UGT1A8 or UGT1A10 or UGT1A3 or UGT1A7 or UGT1A4. PMID 16029066, 1352222, 18378273. Closed in the default model.
- Losartan-N2-glucuronide / Losartan-M7 [endoplasmic reticulum] => Losartan-N2-glucuronide / Losartan-M7 [cytosol]. LSTNM7itr, no gene assigned. Closed in the default model.
- ATP + lovastatin-hydroxyacid form => AMP + PPi + lovastatin lactone form in the cytosol. reconversion of open acid form to lactone form of lovastatin, no gene assigned. PMID 11560866, 7905377, 11950779. Closed in the default model.
- H2O + lovastatin lactone form => H+ + lovastatin-hydroxyacid form in the cytosol. conversion of pro-durg lovastatin to active hydroxyacid form in hepatocytes (EC 3.1.1.2), encoded by PON3. PMID 9929499, 15772423, 1929403. Closed in the default model.
- ATP [cytosol] + H2O [cytosol] + lovastatin-hydroxyacid form [cytosol] => ADP [cytosol] + H+ [cytosol] + Pi [cytosol] + lovastatin-hydroxyacid form [extracellular]. efflux of lovastatin acid by P-gp from the enterocytes into lumen (EC 3.6.3.44), encoded by ABCB1. PMID 20103563. Closed in the default model.
- lovastatin-hydroxyacid form [cytosol] => lovastatin-hydroxyacid form [endoplasmic reticulum]. LVSTACIDitr, no gene assigned. Closed in the default model.
- H+ + NADPH + O2 + lovastatin-hydroxyacid form => H2O + NADP+ + 6'-beta-hydroxy-lovastatin-acid form in the endoplasmic reticulum. hydroxylation of lovastatin-hydroxyacid form to 6-beta-hydroxy-lovastatin-acid form (EC 1.14.13.-, 1.14.14.1), encoded by CYP3A5 or CYP2C8 or CYP3A4. PMID 15998357. Closed in the default model.
- 6'-beta-hydroxy-lovastatin-acid form [endoplasmic reticulum] => 6'-beta-hydroxy-lovastatin-acid form [cytosol]. 6HLVSTACIDitr, no gene assigned. Closed in the default model.
- H+ + NADPH + O2 + lovastatin-hydroxyacid form => 2 H2O + NADP+ + 6'-exomethylene-lovastatin-acid form in the endoplasmic reticulum. hydroxylation of lovastatin-hydroxyacid form to 6-beta-hydroxy-lovastatin-acid form (EC 1.14.13.-, 1.14.14.1), encoded by CYP3A5 or CYP2C8 or CYP3A4. PMID 15998357. Closed in the default model.
- 6'-exomethylene-lovastatin-acid form [endoplasmic reticulum] => 6'-exomethylene-lovastatin-acid form [cytosol]. 6MELVACIDitr, no gene assigned. Closed in the default model.
- ATP [cytosol] + H2O [cytosol] + lovastatin lactone form [cytosol] => ADP [cytosol] + H+ [cytosol] + Pi [cytosol] + lovastatin lactone form [extracellular]. efflux of lovastatin lactone by P-gp from the enterocytes into lumen (EC 3.6.3.44), encoded by ABCB1. PMID 20103563. Closed in the default model.
- lovastatin lactone form [extracellular] => lovastatin lactone form [cytosol]. uptake of lovastatin by enterocytes, no gene assigned. PMID 16714062. Closed in the default model.
- lovastatin lactone form [cytosol] => lovastatin lactone form [endoplasmic reticulum]. LVSTitr, no gene assigned. Closed in the default model.
- H+ + NADPH + O2 + lovastatin lactone form => H2O + NADP+ + 3''-hydroxy-lovastatin lactone form in the endoplasmic reticulum. oxidation of lovastatin to 3-hydroxy-lovastatin in hepatocytes (EC 1.14.13.-, 1.14.14.1), encoded by CYP3A5 or CYP2C8 or CYP3A4. PMID 1929403, 15998357, 11029845. Closed in the default model.
- 3''-hydroxy-lovastatin lactone form [endoplasmic reticulum] => 3''-hydroxy-lovastatin lactone form [cytosol]. 3HLVSTitr, no gene assigned. Closed in the default model.
- H+ + NADPH + O2 + lovastatin lactone form => H2O + NADP+ + 6'-beta-hydroxy-lovastatin lactone form in the endoplasmic reticulum. oxidation of lovastatin to 6-beta-hydroxy-lovastatin in hepatocytes (EC 1.14.13.-, 1.14.14.1), encoded by CYP3A5 or CYP2C8 or CYP3A4. PMID 1929403, 15998357, 11029845. Closed in the default model.
- 6'-beta-hydroxy-lovastatin lactone form [endoplasmic reticulum] => 6'-beta-hydroxy-lovastatin lactone form [cytosol]. 6HLVSTitr, no gene assigned. Closed in the default model.
- H+ + NADPH + O2 + lovastatin lactone form => 2 H2O + NADP+ + 6'-exomethylene-lovastatin lactone form in the endoplasmic reticulum. oxidation of lovastatin to 6-exomethylene-lovastatin in hepatocytes (EC 1.14.13.-, 1.14.14.1), encoded by CYP3A5 or CYP2C8 or CYP3A4. PMID 1929403, 15998357, 11029845. Closed in the default model.
- 6'-exomethylene-lovastatin lactone form [endoplasmic reticulum] => 6'-exomethylene-lovastatin lactone form [cytosol]. 6MELVSTitr, no gene assigned. Closed in the default model.
- Midazolam-glucuronide [cytosol] => Midazolam-glucuronide [extracellular]. efflux of midazolam-glucuronide into hepatic vein, no gene assigned. PMID 18256203, 7199324. Closed in the default model.
- Midazolam [extracellular] => Midazolam [cytosol]. uptake of midazolam by enterocytes, no gene assigned. PMID 17498391. Closed in the default model.
- ATP [cytosol] + H2O [cytosol] + Midazolam [cytosol] => ADP [cytosol] + H+ [cytosol] + Pi [cytosol] + Midazolam [extracellular]. efflux of midazolam by P-gp from the enterocytes into lumen (EC 3.6.3.44), encoded by ABCB1. PMID 12751631. Closed in the default model.
- Midazolam [cytosol] => Midazolam [endoplasmic reticulum]. MDZitr, no gene assigned. Closed in the default model.
- UDP-glucuronate + Midazolam => UDP + Midazolam-glucuronide in the endoplasmic reticulum. MDZGLChr, no gene assigned. Closed in the default model.
- Midazolam-glucuronide [endoplasmic reticulum] => Midazolam-glucuronide [cytosol]. MDZGLCitr, no gene assigned. Closed in the default model.
- ATP [cytosol] + H2O [cytosol] + pitavastatin [cytosol] => ADP [cytosol] + H+ [cytosol] + Pi [cytosol] + pitavastatin [extracellular]. efflux of pitavastatin by BCRP from the enterocytes into lumen, encoded by ABCG2. Closed in the default model.
- HCO3- [cytosol] + pitavastatin [extracellular] => HCO3- [extracellular] + pitavastatin [cytosol]. uptake of pitavastatin by enterocytes, encoded by SLCO1A2 or SLCO2B1. Closed in the default model.
- pitavastatin [cytosol] => pitavastatin [extracellular]. efflux of pitavastatin from enterocytes into portal blood, no gene assigned. PMID 17721009, 17657716, 17086094. Closed in the default model.
- pitavastatin [cytosol] => pitavastatin [endoplasmic reticulum]. PTVSTitr, no gene assigned. Closed in the default model.
- 2 UDP-glucuronate + pitavastatin => 2 UDP + pitavastatin-glucuronide in the endoplasmic reticulum. glucuronidation of pitavastatin in hepatocytes (EC 2.4.1.17), encoded by UGT1A6 or UGT2B7 or UGT1A1 or UGT1A3 or UGT1A4. PMID 12519692, 15801541, 11950779. Closed in the default model.
- pitavastatin-glucuronide => 2 glucuronate + pitavastatin-lactone in the endoplasmic reticulum. spontaneous conversion of glucuronide to lactone form of pitavastatin in hepatocytes, no gene assigned. PMID 12519692, 15801541, 11950779. Closed in the default model.
- 2 H2O + pitavastatin-lactone => 2 H+ + pitavastatin in the endoplasmic reticulum. hydrolysis of latone to free acid form of pitavastatin in hepatocytes (EC 3.1.1.2), encoded by PON3. PMID 12519692, 15801541, 11950779. Closed in the default model.
- H+ + NADPH + 2 O2 + pitavastatin => H2O2 + NADP+ + pitavastatin-M13 in the endoplasmic reticulum. oxidation of pitavastatin to pitavastatin-M13 in hepatocytes (EC 1.14.13.-, 1.14.14.1), encoded by CYP2C9 or CYP2C8. PMID 12519692, 10077432. Closed in the default model.
- pitavastatin-M13 [endoplasmic reticulum] => pitavastatin-M13 [cytosol]. PTVSTM13itr, no gene assigned. Closed in the default model.
- pitavastatin-M13 [cytosol] => pitavastatin-M13 [extracellular]. PTVSTM13te, no gene assigned. Closed in the default model.
- O2 + pitavastatin => 2 H2O + pitavastatin-M3 in the endoplasmic reticulum. oxidation of pitavastatin to pitavastatin-M3 in hepatocytes (EC 1.14.13.-), encoded by CYP3A4. PMID 12519692, 10077432. Closed in the default model.
- pitavastatin-lactone [endoplasmic reticulum] => pitavastatin-lactone [cytosol]. PTVSTLACitr, no gene assigned. Closed in the default model.
- pitavastatin-lactone [cytosol] => pitavastatin-lactone [extracellular]. exit of pravastatin-lactone into hepatic vein, no gene assigned. PMID 12519692, 22356292. Closed in the default model.
- ATP [cytosol] + H2O [cytosol] + pravastatin [cytosol] => ADP [cytosol] + H+ [cytosol] + Pi [cytosol] + pravastatin [extracellular]. pravastatin efflux into lumen for excretion into feces, encoded by ABCC2 or ABCG2. PMID 17177112. Closed in the default model.
- H+ [extracellular] + pravastatin [extracellular] => H+ [cytosol] + pravastatin [cytosol]. uptake of pravastatin by enterocytes via proton coupled mechanism, no gene assigned. PMID 11192473, 1680649, 11192473. Closed in the default model.
- pravastatin [cytosol] => pravastatin [extracellular]. pravastatin exit into portal blood, no gene assigned. PMID 11192473. Closed in the default model.
- HCO3- [cytosol] + pravastatin [extracellular] => HCO3- [extracellular] + pravastatin [cytosol]. uptake of pravastatin by enterocytes, encoded by SLCO2B1. PMID 12724351. Closed in the default model.
- pravastatin [cytosol] => pravastatin [endoplasmic reticulum]. PVSitr, no gene assigned. Closed in the default model.
- UDP-glucuronate + pravastatin => H+ + UDP + pravastatin glucuronide in the endoplasmic reticulum. glucuronidation of pravastatin in hepatocytes, no gene assigned. PMID 1680649, 11950779. Closed in the default model.
- pravastatin glucuronide [endoplasmic reticulum] => pravastatin glucuronide [cytosol]. PVSGLUCitr, no gene assigned. Closed in the default model.
- ATP [cytosol] + H2O [cytosol] + pravastatin glucuronide [cytosol] => ADP [cytosol] + H+ [cytosol] + Pi [cytosol] + pravastatin glucuronide [extracellular]. efflux of pravastatin glucuronide into bile, encoded by ABCC2 or ABCB11 or ABCG2. PMID 16714062, 17177112. Closed in the default model.
- pravastatin glucuronide [cytosol] => pravastatin glucuronide [extracellular]. exit of pravastatin glucuronide into hepatic vein, no gene assigned. PMID 1680649, 11192473, 9804052, 16714062, 18563955. Closed in the default model.
- 2 H+ + 2 NADPH + 2 O2 + pravastatin => H2O2 + 2 NADP+ + triol metabolite of pravastatin in the endoplasmic reticulum. formation of triol metabolite of pravastatin in hepatocytes (EC 1.14.13.-), encoded by CYP3A4. PMID 9929499, 1680649, 9804052, 11192474. Closed in the default model.
- triol metabolite of pravastatin [endoplasmic reticulum] => triol metabolite of pravastatin [cytosol]. TRIPVSitr, no gene assigned. Closed in the default model.
- ATP [cytosol] + H2O [cytosol] + triol metabolite of pravastatin [cytosol] => ADP [cytosol] + H+ [cytosol] + Pi [cytosol] + triol metabolite of pravastatin [extracellular]. efflux of triol metabolite of pravastatin into bile, encoded by ABCC2 or ABCB11 or ABCG2. PMID 16714062, 17177112. Closed in the default model.
- triol metabolite of pravastatin [cytosol] => triol metabolite of pravastatin [extracellular]. exit of triol metabolite of pravastatin into hepatic vein, no gene assigned. PMID 1680649, 11192473, 9804052, 16714062, 18563955. Closed in the default model.
- ATP [cytosol] + H2O [cytosol] + simvastatin dihydroxy acid form [cytosol] => ADP [cytosol] + H+ [cytosol] + Pi [cytosol] + simvastatin dihydroxy acid form [extracellular]. efflux of simvastatin dihydroxy acid form into bile, encoded by ABCB1. Closed in the default model.
- H2O + simvastatin-acyl-glucuronide => glucuronate + H+ + simvastatin dihydroxy acid form in the endoplasmic reticulum. beta-glucuronidation of simvastatin-acyl-glucuronide to simvastatin dihydroxy acid form (EC 3.2.1.31), encoded by GUSB. PMID 11950779. Closed in the default model.
- UDP-glucuronate + simvastatin dihydroxy acid form => UDP + simvastatin-acyl-glucuronide in the endoplasmic reticulum. glucuronidation of the open acid form of simvastatin (EC 2.4.1.17), encoded by UGT1A1 or UGT1A3. PMID 11950779. Closed in the default model.
- simvastatin-acyl-glucuronide => glucuronate + simvastatin lactone form in the endoplasmic reticulum. spontaneous conversion of glucuronide to lactone form of simvastatin, no gene assigned. PMID 11950779. Closed in the default model.
- simvastatin dihydroxy acid form [cytosol] => simvastatin dihydroxy acid form [extracellular]. efflux of simvastatin dihydroxy acid form into hepatic vein, no gene assigned. PMID 1971563. Closed in the default model.
- ATP [cytosol] + H2O [cytosol] + simvastatin lactone form [cytosol] => ADP [cytosol] + H+ [cytosol] + Pi [cytosol] + simvastatin lactone form [extracellular]. efflux of simvastatin by P-gp from the enterocytes into lumen (EC 3.6.3.44), encoded by ABCB1. PMID 15616150. Closed in the default model.
- simvastatin lactone form [extracellular] => simvastatin lactone form [cytosol]. uptake of simvastatin by enterocytes, no gene assigned. PMID 16714062. Closed in the default model.
- H2O + simvastatin lactone form => H+ + simvastatin dihydroxy acid form in the cytosol. conversion of simvastatin pro-drug to active form (EC 3.1.1.2), encoded by PON3. PMID 1976071, 9321523, 1971563, 11950779. Closed in the default model.
- ATP + simvastatin dihydroxy acid form => AMP + PPi + simvastatin lactone form in the cytosol. conversion of open acid form to lactone form of simvastatin, no gene assigned. PMID 11950779. Closed in the default model.
- simvastatin lactone form [cytosol] => simvastatin lactone form [endoplasmic reticulum]. SMVitr, no gene assigned. Closed in the default model.
- simvastatin dihydroxy acid form [cytosol] => simvastatin dihydroxy acid form [endoplasmic reticulum]. SMVACIDitr, no gene assigned. Closed in the default model.
- HCO3- [cytosol] + simvastatin lactone form [extracellular] => HCO3- [extracellular] + simvastatin lactone form [cytosol]. uptake of simvastatin by hepatocytes, encoded by SLCO1B1. PMID 21245207, 19785645, 21942630. Closed in the default model.
- Tacrolimus [extracellular] => Tacrolimus [cytosol]. uptake of tacrolimus by enterocytes, no gene assigned. PMID 12676880. Closed in the default model.
- ATP [cytosol] + H2O [cytosol] + Tacrolimus [cytosol] => ADP [cytosol] + H+ [cytosol] + Pi [cytosol] + Tacrolimus [extracellular]. efflux of tacrolimus into intestinal lumen by P-gp, encoded by ABCB1. Closed in the default model.
- Tacrolimus [cytosol] => Tacrolimus [endoplasmic reticulum]. TACRitr, no gene assigned. Closed in the default model.